Folate Metabolism in Didymococcus colitermitum TAV2
Subsystem of EMBL GEMs Didymococcus colitermitum TAV2, a genome-scale metabolic model of Didymococcus colitermitum TAV2. It holds 14 reactions and 6 genes.
The model file names no subsystems; reactions are grouped by the subsystem or pathway that their identifiers have in BiGG, VMH, KEGG or MetaCyc, so a group may be only a fragment of its pathway.

1. Alkaline phosphatase  Dihydroneopterin (AKP1), EC 3.1.3.1
   2-Amino-4-hydroxy-6-(erythro-1,2,3-trihydroxypropyl)dihydropteridine triphosphate + 3 H2O -> Dihydroneopterin + 2 H+ + 3 Phosphate  (cytosol)
   Genes: WP_088179299.1

2. Glycolaldehyde dehydrogenase (GCALDD), EC 1.2.1.21
   Glycolaldehyde + H2O + NAD+ -> Glycolate + 2 H+ + NADH  (cytosol)

3. 2-amino-4-hydroxy-6-hydroxymethyldihydropteridine diphosphokinase (HPPK)
   ATP + 2 Amino 4 hydroxy 6 hydroxymethyl 7 8 dihydropteridine -> AMP + H+ + 2 Amino 4 hydroxy 6 hydroxymethyl 7 8 dihydropteridine diphosphate  (cytosol)

4. Dihydropteroate synthase (FOLD3), EC 2.5.1.15
   4-Aminobenzoate + 2 Amino 4 hydroxy 6 hydroxymethyl 7 8 dihydropteridine diphosphate -> Dihydropteroate + Diphosphate  (cytosol)
   Genes: WP_081721833.1

5. Methylenetetrahydrofolate dehydrogenase (NADP) (MTHFD), EC 1.5.1.5
   5,10-Methylenetetrahydrofolate + NADP+ <-> 5,10-Methenyltetrahydrofolate + NADPH  (cytosol)
   Genes: WP_043586255.1

6. Methenyltetrahydrofolate cyclohydrolase (MTHFC), EC 3.5.4.9
   H2O + 5,10-Methenyltetrahydrofolate <-> 10-Formyltetrahydrofolate + H+  (cytosol)
   Genes: WP_043586255.1

7. Formyltetrahydrofolate deformylase (FTHFD), EC 3.5.1.10
   10-Formyltetrahydrofolate + H2O -> Formate + H+ + 5,6,7,8-Tetrahydrofolate  (cytosol)
   Genes: WP_043582847.1

8. Formate-tetrahydrofolate ligase (FTHFLi), EC 6.3.4.3
   ATP + Formate + 5,6,7,8-Tetrahydrofolate -> 10-Formyltetrahydrofolate + ADP + Phosphate  (cytosol)
   Genes: WP_043586255.1

9. Tetrahydrofolate aminomethyltransferase (THFAT), EC 2.1.2.10
   H2O + 5,10-Methenyltetrahydrofolate -> 5-Formyltetrahydrofolate + H+  (cytosol)
   Genes: WP_043583711.1

10. Aminomethyltransferase (FOMETRi), EC 2.1.2.10
   5-Formyltetrahydrofolate + H+ -> H2O + 5,10-Methenyltetrahydrofolate  (cytosol)

11. Methylenetetrahydrofolate dehydrogenase  NAD (MTHFD2i), EC 1.5.1.15
   5,10-Methylenetetrahydrofolate + NAD+ -> 5,10-Methenyltetrahydrofolate + NADH  (cytosol)
   Genes: WP_043586255.1

12. 5,10-methylenetetrahydrofolate reductase (NADH) (MTHFR2), EC 1.5.1.20
   2 H+ + 5,10-Methylenetetrahydrofolate + NADH -> 5-Methyltetrahydrofolate + NAD+  (cytosol)
   Genes: WP_052362291.1

13. 5,10-methylenetetrahydrofolate reductase (NADH) (MTHFR2_1), EC 1.5.1.20
   H+ + 5,10-Methylenetetrahydrofolate + NADH -> 5-Methyltetrahydrofolate + NAD+  (cytosol)
   Genes: WP_052362291.1

14. 5 10 methylenetetrahydrofolatereductase  NADPH (MTHFR3), EC 1.5.1.20
   2 H+ + 5,10-Methylenetetrahydrofolate + NADPH -> 5-Methyltetrahydrofolate + NADP+  (cytosol)
   Genes: WP_052362291.1